v4.1.2 (Halion1/dFBA-Y.lipo): Glutathione metabolism
Organism: Yarrowia lipolytica
23 reactions and 21 genes.

reaction | equation | compartment | EC | gene rule | PMID
y000482: glutathione oxidoreductase | glutathione disulfide + H+ + NADPH -> 2 glutathione + NADP(+) | mitochondrion | 1.8.1.7 | YALI0F21219g and YALI0E18029g | 14672937
y002131: isocitrate dehydrogenase | isocitrate + NADP(+) -> 2-oxoglutarate + CO2 + NADPH | mitochondrion | 1.1.1.42 | YALI0F04095g | 1989987, 8099357
y000661: isocitrate dehydrogenase (NADP+), peroxisomal | isocitrate + NADP(+) -> 2-oxoglutarate + CO2 + NADPH | peroxisome | 1.1.1.42 | YALI0F04095g | 9175438
y000817: ornithine decarboxylase | H+ + ornithine -> CO2 + putrescine | cytoplasm | 4.1.1.17 | YALI0B11330g | -
y001001: spermidine synthase | putrescine + S-adenosylmethioninamine -> 5'-S-methyl-5'-thioadenosine + H+ + spermidine | cytoplasm | 2.5.1.16 | YALI0E04763g or YALI0E33143g | -
y001002: spermine synthase | S-adenosylmethioninamine + spermidine -> 5'-S-methyl-5'-thioadenosine + H+ + spermine | cytoplasm | 2.5.1.22 | YALI0E04763g or YALI0E33143g | -
y000974: ribonucleotide reductase | ADP + TRX1 -> dADP + H2O + TRX1 disulphide | cytoplasm | 1.17.4.1 | YALI0B03630g or YALI0D03333g or YALI0F31735g | -
y000975: ribonucleotide reductase | ADP + TRX1 -> dADP + H2O + TRX1 disulphide | nucleus | 1.17.4.1 | YALI0B03630g or YALI0D03333g or YALI0F31735g | -
y000976: ribonucleotide reductase | CDP + TRX1 -> dCDP + H2O + TRX1 disulphide | cytoplasm | 1.17.4.1 | YALI0B03630g or YALI0D03333g or YALI0F31735g | -
y000977: ribonucleotide reductase | CDP + TRX1 -> dCDP + H2O + TRX1 disulphide | nucleus | 1.17.4.1 | YALI0B03630g or YALI0D03333g or YALI0F31735g | -
y000978: ribonucleotide reductase | GDP + TRX1 -> dGDP + H2O + TRX1 disulphide | cytoplasm | 1.17.4.1 | YALI0B03630g or YALI0D03333g or YALI0F31735g | -
y000979: ribonucleotide reductase | GDP + TRX1 -> dGDP + H2O + TRX1 disulphide | nucleus | 1.17.4.1 | YALI0B03630g or YALI0D03333g or YALI0F31735g | -
y001039: thioredoxin reductase (NADPH) | H+ + NADPH + TRX1 disulphide -> NADP(+) + TRX1 | mitochondrion | 1.8.1.7, 1.8.1.9 | (YALI0F01496g and YALI0D27126g) or (YALI0F01496g and YALI0E18029g) | 15701801
y300058: 5-oxo-L-proline amidohydrolase (ATP-hydrolysing) | ATP + 2 H2O + 5-oxoproline -> ADP + L-glutamate + phosphate | cytoplasm | 3.5.2.9 | YALI0E02398g | -
y000460: gamma-glutamylcysteine synthetase | ATP + L-cysteine + L-glutamate -> ADP + H+ + L-gamma-glutamyl-L-cysteine + phosphate | cytoplasm | 6.3.2.2 | YALI0E30129g | -
y000485: glutathione synthetase | ATP + L-gamma-glutamyl-L-cysteine + L-glycine -> ADP + glutathione + H+ + phosphate | cytoplasm | 6.3.2.3 | YALI0C17831g | -
y000457: g-glutamyltransferase | glutathione + L-alanine -> L-cysteinylglycine + L-gamma-glutamyl-L-alanine | cytoplasm | 2.3.2.2, 3.4.19.13 | YALI0C11363g | -
y300063: glutathione gamma-glutamylaminopeptidase | glutathione + H2O <-> L-cysteinylglycine + L-glutamate | cytoplasm | 3.4.19.13 | YALI0C11363g or YALI0C20669g | -
y000483: glutathione peridoxase | 2 glutathione + hydrogen peroxide <-> glutathione disulfide + 2 H2O | cytoplasm | 1.11.1.15, 1.11.1.9 | YALI0C05467g or YALI0E02310g | -
y000481: glutathione oxidoreductase | glutathione disulfide + H+ + NADPH -> 2 glutathione + NADP(+) | cytoplasm | 1.8.1.7 | (YALI0C05467g and YALI0E18029g) or (YALI0B13398g and YALI0E18029g) | -
y000466: glucose 6-phosphate dehydrogenase | D-glucose 6-phosphate + NADP(+) -> 6-O-phosphono-D-glucono-1,5-lactone + H+ + NADPH | cytoplasm | 1.1.1.49 | YALI0E22649g | 2269430
y000659: isocitrate dehydrogenase (NADP) | isocitrate + NADP(+) -> 2-oxoglutarate + CO2 + NADPH | cytoplasm | 1.1.1.42 | YALI0F04095g | 9175438
y000889: phosphogluconate dehydrogenase | 6-phospho-D-gluconate + NADP(+) -> CO2 + D-ribulose 5-phosphate + NADPH | cytoplasm | 1.1.1.44 | YALI0B15598g | 24626